Caprolactam degradation in Clostridium botulinum (strain Loch Maree / Type A3)
Subsystem of Path2Models BMID000000141843, a genome-scale metabolic model of Clostridium botulinum (strain Loch Maree / Type A3). It holds 1 reaction and 1 gene.
The model assigns no subsystems; reactions are grouped by the KEGG pathway of their KEGG reaction, so a group may be only a fragment of its pathway. Arrows are two-way because the pipeline did not curate directions.

1. (S)-3-hydroxyacyl-CoA:NAD+ oxidoreductase (MNXR60328_i), EC 1.1.1.157, 1.1.1.35
   H(+) + NADH(2-) + 3-oxoadipyl-CoA(5-) <=> 3-hydroxyadipyl-CoA + NAD(+)  (intracellular)
   Genes: CLK_2599
   KEGG R06941